One subsystem of bin24.mdl (vicru93/Community-scale-metabolic-modelling-in-AD), a genome-scale metabolic model of an organism or community that the file does not name: 3 reactions.
The model file names no subsystems; reactions are grouped by the subsystem or pathway that their identifiers have in BiGG, VMH, KEGG or MetaCyc, so a group may be only a fragment of its pathway.

1. 1,4-dihydroxy-2-naphthoate octaprenyltransferase, EC 2.5.1.74
   1-4-Dihydroxy-2-naphthoate + Farnesylfarnesylgeraniol -> CO2 + PPi + 2-Demethylmenaquinol 8  (cytosol)
   Rhea 30100; MetaNetX MNXR97408

2. 5-demethylubiquinone-8 methyltransferase, EC 2.1.1.64
   2-Octaprenyl-3-methyl-5-hydroxy-6-methoxy-1,4-benzoquinol + S-Adenosyl-L-methionine -> S-Adenosyl-homocysteine + H+ + Ubiquinol-8  (cytosol)
   MetaNetX MNXR97527

3. 2-Octaprenyl-6-methoxy-benzoquinol methylase, EC 2.1.1.201
   S-Adenosyl-L-methionine + 2-Octaprenyl-6-methoxy-1,4-benzoquinol -> S-Adenosyl-homocysteine + H+ + 2-Octaprenyl3-methyl-6-methoxy- 1,4-benzoquinol  (cytosol)
   MetaNetX MNXR115030

Subsystem: superpathway of chorismate metabolism